AGORA2 Staphylococcus aureus M0408: Peptide metabolism
Organism: Staphylococcus aureus M0408
18 reactions and 3 genes.

reaction | equation | compartment | EC | gene rule | PMID
ALAASP1c: Hydrolysis of L-alanyl-L-aspartate | L-alanyl-L-aspartate + Water <=> L-alanine + L-aspartate | cytosol | 3.4.11.23 | SYY_RS10400 or SYY_RS15790 or SYY_RS12645 | -
ALAGLN1c: Hydrolysis of L-alanyl-L-glutamine | L-alanyl-L-glutamine + Water <=> L-alanine + L-glutamine | cytosol | 3.4.11.23 | SYY_RS10400 or SYY_RS15790 or SYY_RS12645 | -
ALAGLU1c: Hydrolysis of L-alanyl-L-glutamate | L-alanyl-L-glutamate + Water <=> L-alanine + L-glutamate | cytosol | 3.4.11.23 | SYY_RS10400 or SYY_RS15790 or SYY_RS12645 | -
ALAGLY1c: Hydrolysis of L-alanylglycine | L-alanylglycine + Water <=> L-alanine + Glycine | cytosol | 3.4.11.23 | SYY_RS10400 or SYY_RS15790 or SYY_RS12645 | -
ALAHIS1c: Hydrolysis of L-alanyl-L-histidine | L-alanyl-L-histidine + Water <=> L-alanine + L-histidine | cytosol | 3.4.11.23 | SYY_RS10400 or SYY_RS15790 or SYY_RS12645 | -
ALALEU1c: Hydrolysis of L-alanyl-L-leucine | L-alanyl-L-leucine + Water <=> L-alanine + L-leucine | cytosol | 3.4.11.23 | SYY_RS10400 or SYY_RS15790 or SYY_RS12645 | -
ALATHR1c: Hydrolysis of L-alanyl-L-threonine | L-alanyl-L-threonine + Water <=> L-alanine + L-threonine | cytosol | 3.4.11.23 | SYY_RS10400 or SYY_RS15790 or SYY_RS12645 | -
METALA1c: Hydrolysis of L-methionyl-L-alanine | Water + L-methionyl-L-alanine <=> L-alanine + L-methionine | cytosol | 3.4.11.23 | SYY_RS10400 or SYY_RS15790 or SYY_RS12645 | -
GLYMET1c: Hydrolysis of Glycyl-L-methionine | Glycyl-L-methionine + Water <=> Glycine + L-methionine | cytosol | 3.4.11.23 | SYY_RS10400 or SYY_RS15790 or SYY_RS12645 | -
GLYASN1c: Hydrolysis of Glycyl-L-asparagine | Glycyl-L-asparagine + Water <=> L-asparagine + Glycine | cytosol | 3.4.11.23 | SYY_RS10400 or SYY_RS15790 or SYY_RS12645 | -
GLYASP1c: Hydrolysis of Glycyl-L-aspartate | Glycyl-L-aspartate + Water <=> L-aspartate + Glycine | cytosol | 3.4.11.23 | SYY_RS10400 or SYY_RS15790 or SYY_RS12645 | -
GLYGLN1c: Hydrolysis of Glycyl-L-glutamine | Glycyl-L-glutamine + Water <=> L-glutamine + Glycine | cytosol | 3.4.11.23 | SYY_RS10400 or SYY_RS15790 or SYY_RS12645 | -
GLYGLU1c: Hydrolysis of Glycyl-L-glutamate | Glycyl-L-glutamate + Water <=> L-glutamate + Glycine | cytosol | 3.4.11.23 | SYY_RS10400 or SYY_RS15790 or SYY_RS12645 | -
GLYLEUHYDROc: Hydrolysis of Glycylleucine | Glycylleucine + Water <=> Glycine + L-leucine | cytosol | 3.4.11.2 | SYY_RS10400 or SYY_RS15790 or SYY_RS12645 | -
GLYPHEHYc: Hydrolysis of Glycylphenylalanine | Glycylphenylalanine + Water <=> Glycine + L-phenylalanine | cytosol | 3.4.11.2 | SYY_RS10400 or SYY_RS15790 or SYY_RS12645 | -
GLYPROPRO1c: Hydrolysis of Prolylglycine | Glycylproline + Water <=> Glycine + L-proline | cytosol | 3.4.13.18 | SYY_RS10400 or SYY_RS15790 or SYY_RS12645 | -
GLYTYR1c: Hydrolysis of Glycyl-L-tyrosine | Glycyl-L-tyrosine + Water <=> Glycine + L-tyrosine | cytosol | 3.4.11.23 | SYY_RS10400 or SYY_RS15790 or SYY_RS12645 | -
AMPTASEGC: Gly-Cys aminopeptidase | Gly-Cys + Water => L-cysteine + Glycine | cytosol | - | SYY_RS10400 or SYY_RS15790 or SYY_RS12645 | -

Genes: SYY_RS10400, SYY_RS15790, SYY_RS12645